Pathway: Base excision repair - Kitasatospora sp. CMC57
KEGG pathway kic03410
Organism: Kitasatospora sp. CMC57 (Prokaryotes > Bacteria > Actinomycetota > Kitasatospora)
Derived from the reference map by orthology, which does not show that the pathway is active here.
Only part of this genome's gene assignments is listed here.
Class: Genetic Information Processing > Replication and repair

Base excision repair (BER) is the predominant DNA damage repair pathway for the processing of small base lesions, derived from oxidation and alkylation damages. BER is normally defined as DNA repair initiated by lesion-specific DNA glycosylases and completed by either of the two sub-pathways: short-patch BER where only one nucleotide is replaced and long-patch BER where 2-13 nucleotides are replaced. Each sub-pathway of BER relies on the formation of protein complexes that assemble at the site of the DNA lesion and facilitate repair in a coordinated fashion. This process of complex formation appears to provide an increase in specificity and efficiency to the BER pathway, thereby facilitating the maintenance of genome integrity by preventing the accumulation of highly toxic repair intermediates.

## Genes
* ligA_1 (KCMC57_up16930): DNA ligase (NAD+) [K01972; EC 6.5.1.2]
* ligA_2 (KCMC57_up23130): DNA ligase (NAD+) [K01972; EC 6.5.1.2]
* polA (KCMC57_up50060): DNA polymerase I [K02335; EC 2.7.7.7]
* mug (KCMC57_up38080): double-stranded uracil-DNA glycosylase [K03649; EC 3.2.2.28]
* mutM (KCMC57_up22520): bifunctional DNA-formamidopyrimidine glycosylase/DNA-(apurinic or apyrimidinic site) lyase [K10563; EC 3.2.2.23, 4.2.99.18]
* KCMC57_up50620: AlkA N-terminal domain-containing protein [K13529; EC 3.2.2.21]
